Vitamins and Cofactor Biosynthesis in an organism or community that the file does not name
Subsystem of bg11-EX_photon_e478.046-treatment_4h_36Context_Model (extrevaro/e-merlin), a genome-scale metabolic model of an organism or community that the file does not name. It holds 4 reactions and 2 genes.
The model file names no subsystems; reactions are grouped by the subsystem or pathway that their identifiers have in BiGG, VMH, KEGG or MetaCyc, so a group may be only a fragment of its pathway.

1. Cob(II)yrinic acid a,c-diamide reductase
   NADH + 2 Cob(II)yrinate a,c diamide -> H+ + NAD+ + 2 Cob(I)yrinate a,c diamide  (cytosol)

2. Adenosylcobinamide-phosphate synthase, EC 6.3.1.10
   ATP C10H12N5O13P3 + Adenosyl-cobyric acid + 1-Aminopropan-2-ol -> ADP C10H12N5O10P2 + H+ + Phosphate + Adenosyl cobinamide  (cytosol)
   Genes: SGL_RS12265

3. Adenosylcobinamide-phosphate synthase, EC 6.3.1.10
   ATP C10H12N5O13P3 + Adenosyl-cobyric acid + D-1-Aminopropan-2-ol O-phosphate -> ADP C10H12N5O10P2 + H+ + Adenosyl cobinamide phosphate + Phosphate  (cytosol)
   Genes: SGL_RS12265

4. Phosphopantothenate-cysteine ligase, EC 6.3.2.5
   CTP C9H12N3O14P3 + L-Cysteine + D-4'-Phosphopantothenate -> H+ + Phosphate + CDP C9H12N3O11P2 + N-((R)-4-Phosphopantothenoyl)-L-cysteine  (cytosol)
   Genes: SGL_RS08945

Genes: SGL_RS12265, SGL_RS08945